Path2Models BMID000000141524: Benzoate degradation
Organism: Thiomonas intermedia (strain K12)
10 reactions and 24 genes.
The model assigns no subsystems; reactions are grouped by the KEGG pathway of their KEGG reaction, so a group may be only a fragment of its pathway. Arrows are two-way because the pipeline did not curate directions.

1. (S)-3-Hydroxybutanoyl-CoA hydro-lyase (MNXR1863_i), EC 4.2.1.-, 4.2.1.116, 4.2.1.17, 4.2.1.55
   H2O + crotonoyl-CoA(4-) <-> (S)-3-hydroxybutanoyl-CoA(4-)  (intracellular)
   Genes: Tint_0302 or MetaCyc_GH6C_303_MONOMER or MetaCyc_GH6C_696_MONOMER or MetaCyc_GH6C_1322_MONOMER or MetaCyc_GH6C_2638_MONOMER or MetaCyc_GH6C_2763_MONOMER or MetaCyc_GH6C_3055_MONOMER or MetaCyc_GH6C_3057_MONOMER

2. (S)-3-Hydroxybutanoyl-CoA:NADP+ oxidoreductase (MNXR5688_i), EC 1.1.1.157, 1.1.1.35
   H(+) + acetoacetyl-CoA(4-) + NADPH <-> (S)-3-hydroxybutanoyl-CoA(4-) + NADP(+)  (intracellular)
   Genes: Tint_3007 or Tint_1595 or Tint_2601

3. Acetyl-CoA:acetyl-CoA C-acetyltransferase (MNXR341_i), EC 2.3.1.16, 2.3.1.9
   CoA + acetoacetyl-CoA(4-) <-> 2 acetyl-CoA(4-)  (intracellular)
   Genes: Tint_1316 or Tint_1594 or Tint_2730

4. Succinyl-CoA:acetyl-CoA C-acyltransferase (MNXR209_i), EC 2.3.1.-, 2.3.1.16, 2.3.1.174
   CoA + 3-oxoadipyl-CoA(5-) <-> acetyl-CoA(4-) + succinyl-CoA(5-)  (intracellular)
   Genes: Tint_2600

5. acetaldehyde:NAD+ oxidoreductase (CoA-acetylating) (MNXR353_i), EC 1.2.1.10
   H(+) + NADH(2-) + acetyl-CoA(4-) <-> CoA + acetaldehyde + NAD(+)  (intracellular)
   Genes: MetaCyc_GH6C_186_MONOMER or MetaCyc_GH6C_234_MONOMER

6. 2-Carboxy-2,5-dihydro-5-oxofuran-2-acetate lyase (decyclizing) (MNXR3655_i), EC 5.5.1.2
   H(+) + 3-carboxy-cis,cis-muconate(3-) <-> 2-(carboxylatomethyl)-5-oxo-2,5-dihydro-2-furoate(2-)  (intracellular)

7. 4-Carboxymuconolactone carboxy-lyase (MNXR228_i), EC 4.1.1.44
   H(+) + 2-(carboxylatomethyl)-5-oxo-2,5-dihydro-2-furoate(2-) <-> CO(2) + 5-oxo-4,5-dihydro-2-furylacetate  (intracellular)
   Genes: Tint_2037 or MetaCyc_GH6C_2067_MONOMER or MetaCyc_GH6C_3085_MONOMER or MetaCyc_GH6C_3228_MONOMER

8. 4-carboxymethylbut-3-en-4-olide enol-lactonohydrolase (MNXR4008_i), EC 3.1.1.24
   H2O + 5-oxo-4,5-dihydro-2-furylacetate <-> H(+) + 3-oxoadipate  (intracellular)
   Genes: MetaCyc_GH6C_1607_MONOMER

9. Protocatechuate:oxygen 3,4-oxidoreductase (decyclizing) (MNXR4119_i), EC 1.13.11.3
   2 H(+) + 3-carboxy-cis,cis-muconate(3-) <-> 3,4-dihydroxybenzoate + dioxygen  (intracellular)

10. R03966 (MNXR59574_i), EC 5.3.2.-, 5.3.2.6
   (3E)-2-oxohex-3-enedioate <-> (3E)-2-oxohex-3-enedioate  (intracellular)
   Genes: Tint_2054 or Tint_2860